A KEGG organism pathway
Organism: Chlamydia trachomatis D/SotonD5 (Prokaryotes > Bacteria > Chlamydiota > Chlamydia)
Derived from the reference map by orthology, which does not show that the pathway is active here.

## Reaction sequence 1
1) Acetyl-[acyl-carrier protein] + Malonyl-[acyl-carrier protein] => Acetoacetyl-[acp]. Acetyl-[acyl-carrier protein] + Malonyl-[acyl-carrier protein] <=> Acetoacetyl-[acp] + CO2 + Acyl-carrier protein (R04355, EC 2.3.1.179). Catalysed by 3-oxoacyl-[acyl-carrier-protein] synthase II: SOTOND5_00823.
2) Acetoacetyl-[acp] => (3R)-3-Hydroxybutanoyl-[acyl-carrier protein]. (3R)-3-Hydroxybutanoyl-[acyl-carrier protein] + NADP+ <=> Acetoacetyl-[acp] + NADPH + H+ (R04533, EC 1.1.1.100). Catalysed by 3-oxoacyl-[acyl-carrier protein] reductase: SOTOND5_00246.
3) (3R)-3-Hydroxybutanoyl-[acyl-carrier protein] => But-2-enoyl-[acyl-carrier protein]. (3R)-3-Hydroxybutanoyl-[acyl-carrier protein] <=> But-2-enoyl-[acyl-carrier protein] + H2O (R04428, EC 4.2.1.59). Catalysed by 3-hydroxyacyl-[acyl-carrier-protein] dehydratase: SOTOND5_00564.
4) But-2-enoyl-[acyl-carrier protein] => Butyryl-[acp]. Butyryl-[acp] + NAD+ <=> But-2-enoyl-[acyl-carrier protein] + NADH + H+ (R04429, EC 1.3.1.9). Catalysed by enoyl-[acyl-carrier protein] reductase I: SOTOND5_00106. Alternatively: Butyryl-[acp] + NADP+ <=> But-2-enoyl-[acyl-carrier protein] + NADPH + H+ (R04430, EC 1.3.1.10). Catalysed by enoyl-[acyl-carrier protein] reductase I: SOTOND5_00106.
5) Butyryl-[acp] + Malonyl-[acyl-carrier protein] => 3-Oxohexanoyl-[acp]. Butyryl-[acp] + Malonyl-[acyl-carrier protein] <=> 3-Oxohexanoyl-[acp] + CO2 + Acyl-carrier protein (R04952, EC 2.3.1.179). Catalysed by 3-oxoacyl-[acyl-carrier-protein] synthase II: SOTOND5_00823.
6) 3-Oxohexanoyl-[acp] => (3R)-3-Hydroxyhexanoyl-[acyl-carrier protein]. (3R)-3-Hydroxyhexanoyl-[acyl-carrier protein] + NADP+ <=> 3-Oxohexanoyl-[acp] + NADPH + H+ (R04953, EC 1.1.1.100). Catalysed by 3-oxoacyl-[acyl-carrier protein] reductase: SOTOND5_00246.
7) (3R)-3-Hydroxyhexanoyl-[acyl-carrier protein] => trans-Hex-2-enoyl-[acp]. (3R)-3-Hydroxyhexanoyl-[acyl-carrier protein] <=> trans-Hex-2-enoyl-[acp] + H2O (R04954, EC 4.2.1.59). Catalysed by 3-hydroxyacyl-[acyl-carrier-protein] dehydratase: SOTOND5_00564.
8) trans-Hex-2-enoyl-[acp] => Hexanoyl-[acp]. Hexanoyl-[acp] + NAD+ <=> trans-Hex-2-enoyl-[acp] + NADH + H+ (R04955, EC 1.3.1.9). Catalysed by enoyl-[acyl-carrier protein] reductase I: SOTOND5_00106. Alternatively: Hexanoyl-[acp] + NADP+ <=> trans-Hex-2-enoyl-[acp] + NADPH + H+ (R04956, EC 1.3.1.10). Catalysed by enoyl-[acyl-carrier protein] reductase I: SOTOND5_00106.
9) Hexanoyl-[acp] + Malonyl-[acyl-carrier protein] => 3-Oxooctanoyl-[acp]. Hexanoyl-[acp] + Malonyl-[acyl-carrier protein] <=> 3-Oxooctanoyl-[acp] + CO2 + Acyl-carrier protein (R04957, EC 2.3.1.179). Catalysed by 3-oxoacyl-[acyl-carrier-protein] synthase II: SOTOND5_00823.
10) 3-Oxooctanoyl-[acp] => (3R)-3-Hydroxyoctanoyl-[acyl-carrier protein]. (3R)-3-Hydroxyoctanoyl-[acyl-carrier protein] + NADP+ <=> 3-Oxooctanoyl-[acp] + NADPH + H+ (R04536, EC 1.1.1.100). Catalysed by 3-oxoacyl-[acyl-carrier protein] reductase: SOTOND5_00246.
11) (3R)-3-Hydroxyoctanoyl-[acyl-carrier protein] => trans-Oct-2-enoyl-[acp]. (3R)-3-Hydroxyoctanoyl-[acyl-carrier protein] <=> trans-Oct-2-enoyl-[acp] + H2O (R04537, EC 4.2.1.59). Catalysed by 3-hydroxyacyl-[acyl-carrier-protein] dehydratase: SOTOND5_00564.
12) trans-Oct-2-enoyl-[acp] => Octanoyl-[acp]. Octanoyl-[acp] + NAD+ <=> trans-Oct-2-enoyl-[acp] + NADH + H+ (R04958, EC 1.3.1.9). Catalysed by enoyl-[acyl-carrier protein] reductase I: SOTOND5_00106. Alternatively: Octanoyl-[acp] + NADP+ <=> trans-Oct-2-enoyl-[acp] + NADPH + H+ (R04959, EC 1.3.1.10). Catalysed by enoyl-[acyl-carrier protein] reductase I: SOTOND5_00106.
13) Octanoyl-[acp] + Malonyl-[acyl-carrier protein] => 3-Oxodecanoyl-[acp]. Octanoyl-[acp] + Malonyl-[acyl-carrier protein] <=> 3-Oxodecanoyl-[acp] + CO2 + Acyl-carrier protein (R04960, EC 2.3.1.179). Catalysed by 3-oxoacyl-[acyl-carrier-protein] synthase II: SOTOND5_00823.
14) 3-Oxodecanoyl-[acp] => (3R)-3-Hydroxydecanoyl-[acyl-carrier protein]. (3R)-3-Hydroxydecanoyl-[acyl-carrier protein] + NADP+ <=> 3-Oxodecanoyl-[acp] + NADPH (R04534, EC 1.1.1.100). Catalysed by 3-oxoacyl-[acyl-carrier protein] reductase: SOTOND5_00246.
15) (3R)-3-Hydroxydecanoyl-[acyl-carrier protein] => trans-Dec-2-enoyl-[acp]. (3R)-3-Hydroxydecanoyl-[acyl-carrier protein] <=> trans-Dec-2-enoyl-[acp] + H2O (R04535, EC 4.2.1.59). Catalysed by 3-hydroxyacyl-[acyl-carrier-protein] dehydratase: SOTOND5_00564.
16) trans-Dec-2-enoyl-[acp] => Decanoyl-[acp]. Decanoyl-[acp] + NAD+ <=> trans-Dec-2-enoyl-[acp] + NADH + H+ (R04961, EC 1.3.1.9). Catalysed by enoyl-[acyl-carrier protein] reductase I: SOTOND5_00106. Alternatively: Decanoyl-[acp] + NADP+ <=> trans-Dec-2-enoyl-[acp] + NADPH + H+ (R04962, EC 1.3.1.10). Catalysed by enoyl-[acyl-carrier protein] reductase I: SOTOND5_00106.
17) Decanoyl-[acp] + Malonyl-[acyl-carrier protein] => 3-Oxododecanoyl-[acp]. Decanoyl-[acp] + Malonyl-[acyl-carrier protein] <=> 3-Oxododecanoyl-[acp] + CO2 + Acyl-carrier protein (R04963, EC 2.3.1.179). Catalysed by 3-oxoacyl-[acyl-carrier-protein] synthase II: SOTOND5_00823.
18) 3-Oxododecanoyl-[acp] => (3R)-3-Hydroxydodecanoyl-[acyl-carrier protein]. (3R)-3-Hydroxydodecanoyl-[acyl-carrier protein] + NADP+ <=> 3-Oxododecanoyl-[acp] + NADPH + H+ (R04964, EC 1.1.1.100). Catalysed by 3-oxoacyl-[acyl-carrier protein] reductase: SOTOND5_00246.
19) (3R)-3-Hydroxydodecanoyl-[acyl-carrier protein] => trans-Dodec-2-enoyl-[acp]. (3R)-3-Hydroxydodecanoyl-[acyl-carrier protein] <=> trans-Dodec-2-enoyl-[acp] + H2O (R04965, EC 4.2.1.59). Catalysed by 3-hydroxyacyl-[acyl-carrier-protein] dehydratase: SOTOND5_00564.
20) trans-Dodec-2-enoyl-[acp] => Dodecanoyl-[acyl-carrier protein]. Dodecanoyl-[acyl-carrier protein] + NAD+ <=> trans-Dodec-2-enoyl-[acp] + NADH + H+ (R04724, EC 1.3.1.9). Catalysed by enoyl-[acyl-carrier protein] reductase I: SOTOND5_00106. Alternatively: Dodecanoyl-[acyl-carrier protein] + NADP+ <=> trans-Dodec-2-enoyl-[acp] + NADPH + H+ (R04725, EC 1.3.1.10). Catalysed by enoyl-[acyl-carrier protein] reductase I: SOTOND5_00106.
21) Dodecanoyl-[acyl-carrier protein] + Malonyl-[acyl-carrier protein] => 3-Oxotetradecanoyl-[acp]. Dodecanoyl-[acyl-carrier protein] + Malonyl-[acyl-carrier protein] <=> 3-Oxotetradecanoyl-[acp] + CO2 + Acyl-carrier protein (R04726, EC 2.3.1.179). Catalysed by 3-oxoacyl-[acyl-carrier-protein] synthase II: SOTOND5_00823.
22) 3-Oxotetradecanoyl-[acp] => (3R)-3-Hydroxytetradecanoyl-[acyl-carrier protein]. (3R)-3-Hydroxytetradecanoyl-[acyl-carrier protein] + NADP+ <=> 3-Oxotetradecanoyl-[acp] + NADPH + H+ (R04566, EC 1.1.1.100). Catalysed by 3-oxoacyl-[acyl-carrier protein] reductase: SOTOND5_00246.
23) (3R)-3-Hydroxytetradecanoyl-[acyl-carrier protein] => trans-Tetradec-2-enoyl-[acp]. (3R)-3-Hydroxytetradecanoyl-[acyl-carrier protein] <=> trans-Tetradec-2-enoyl-[acp] + H2O (R04568, EC 4.2.1.59). Catalysed by 3-hydroxyacyl-[acyl-carrier-protein] dehydratase: SOTOND5_00564.
24) trans-Tetradec-2-enoyl-[acp] => Tetradecanoyl-[acp]. Tetradecanoyl-[acp] + NAD+ <=> trans-Tetradec-2-enoyl-[acp] + NADH + H+ (R04966, EC 1.3.1.9). Catalysed by enoyl-[acyl-carrier protein] reductase I: SOTOND5_00106. Alternatively: Tetradecanoyl-[acp] + NADP+ <=> trans-Tetradec-2-enoyl-[acp] + NADPH + H+ (R04967, EC 1.3.1.10). Catalysed by enoyl-[acyl-carrier protein] reductase I: SOTOND5_00106.
25) Tetradecanoyl-[acp] + Malonyl-[acyl-carrier protein] => 3-Oxohexadecanoyl-[acp]. Tetradecanoyl-[acp] + Malonyl-[acyl-carrier protein] <=> 3-Oxohexadecanoyl-[acp] + CO2 + Acyl-carrier protein (R04968, EC 2.3.1.179). Catalysed by 3-oxoacyl-[acyl-carrier-protein] synthase II: SOTOND5_00823.
26) 3-Oxohexadecanoyl-[acp] => (3R)-3-Hydroxypalmitoyl-[acyl-carrier protein]. (3R)-3-Hydroxypalmitoyl-[acyl-carrier protein] + NADP+ <=> 3-Oxohexadecanoyl-[acp] + NADPH + H+ (R04543, EC 1.1.1.100). Catalysed by 3-oxoacyl-[acyl-carrier protein] reductase: SOTOND5_00246.
27) (3R)-3-Hydroxypalmitoyl-[acyl-carrier protein] => trans-Hexadec-2-enoyl-[acp]. (3R)-3-Hydroxypalmitoyl-[acyl-carrier protein] <=> trans-Hexadec-2-enoyl-[acp] + H2O (R04544, EC 4.2.1.59). Catalysed by 3-hydroxyacyl-[acyl-carrier-protein] dehydratase: SOTOND5_00564.
28) trans-Hexadec-2-enoyl-[acp] => Hexadecanoyl-[acp]. Hexadecanoyl-[acp] + NAD+ <=> trans-Hexadec-2-enoyl-[acp] + NADH + H+ (R04969, EC 1.3.1.9). Catalysed by enoyl-[acyl-carrier protein] reductase I: SOTOND5_00106. Alternatively: Hexadecanoyl-[acp] + NADP+ <=> trans-Hexadec-2-enoyl-[acp] + NADPH + H+ (R04970, EC 1.3.1.10). Catalysed by enoyl-[acyl-carrier protein] reductase I: SOTOND5_00106.

## Reaction sequence 2 (genes listed for only part of it)
1) Acetyl-CoA => Malonyl-CoA. ATP + Acetyl-CoA + HCO3- <=> ADP + Orthophosphate + Malonyl-CoA (R00742, EC 6.4.1.2). Catalysed by acetyl-CoA carboxylase, biotin carboxylase subunit: SOTOND5_00126; acetyl-CoA carboxylase carboxyl transferase subunit alpha: SOTOND5_00274; acetyl-CoA carboxylase carboxyl transferase subunit beta: SOTOND5_00302; acetyl-CoA carboxylase biotin carboxyl carrier protein: SOTOND5_00125.
2) Malonyl-CoA => Malonyl-[acyl-carrier protein]. Malonyl-CoA + Acyl-carrier protein <=> CoA + Malonyl-[acyl-carrier protein] (R01626, EC 2.3.1.39). Catalysed by [acyl-carrier-protein] S-malonyltransferase: SOTOND5_00247.
3) From the substrate of step 1: Acetyl-CoA => Acetyl-[acyl-carrier protein]. Reaction R01624. No gene is listed for this step.
4) Acetyl-[acyl-carrier protein] + Malonyl-[acyl-carrier protein] => Acetoacetyl-[acp]. Reaction R04355 (SOTOND5_00823), as in step 1 of reaction sequence 1.
* Alternative to steps 3-4: Acetyl-CoA + Malonyl-[acyl-carrier protein] => Acetoacetyl-[acp]. Acetyl-CoA + Malonyl-[acyl-carrier protein] <=> Acetoacetyl-[acp] + CoA + CO2 (R10707, EC 2.3.1.180). Catalysed by 3-oxoacyl-[acyl-carrier-protein] synthase III: SOTOND5_00248.

## Further reactions
* Hexadecanoyl-[acp] => 3-Oxostearoyl-[acp]. Hexadecanoyl-[acp] + Malonyl-[acyl-carrier protein] <=> 3-Oxostearoyl-[acp] + Acyl-carrier protein + CO2 (R07762, EC 2.3.1.179). Catalysed by 3-oxoacyl-[acyl-carrier-protein] synthase II: SOTOND5_00823.
* 3-Oxostearoyl-[acp] => (3R)-3-Hydroxyoctadecanoyl-[acyl-carrier protein]. 3-Oxostearoyl-[acp] + NADPH + H+ <=> (3R)-3-Hydroxyoctadecanoyl-[acyl-carrier protein] + NADP+ (R07763, EC 1.1.1.100). Catalysed by 3-oxoacyl-[acyl-carrier protein] reductase: SOTOND5_00246.
* (3R)-3-Hydroxyoctadecanoyl-[acyl-carrier protein] => (2E)-Octadecenoyl-[acp]. (3R)-3-Hydroxyoctadecanoyl-[acyl-carrier protein] <=> (2E)-Octadecenoyl-[acp] + H2O (R07764, EC 2.3.1.-, 4.2.1.-). Catalysed by 3-hydroxyacyl-[acyl-carrier-protein] dehydratase: SOTOND5_00564.
* (2E)-Octadecenoyl-[acp] => Octadecanoyl-[acyl-carrier protein]. (2E)-Octadecenoyl-[acp] + NADH + H+ <=> Octadecanoyl-[acyl-carrier protein] + NAD+ (R07765, EC 1.3.1.9). Catalysed by enoyl-[acyl-carrier protein] reductase I: SOTOND5_00106.

Name of this pathway: Fatty acid metabolism - Chlamydia trachomatis D/SotonD5
KEGG pathway ctro01212
Class: Pathway map

## Modules complete in this genome
* Fatty acid biosynthesis, initiation (M00082)
* Fatty acid biosynthesis, elongation (M00083)

## Related pathways
* Citrate cycle (TCA cycle)
